KBase model GCF_000023025.1: genome-scale metabolic model of Teredinibacter turnerae T7901

The model has 1074 reactions, 1033 metabolites and 756 genes. Metabolites by compartment: cytosol 976, extracellular space 57.
The model file names no subsystems; reactions are grouped by the subsystem or pathway that their identifiers have in BiGG, VMH, KEGG or MetaCyc, so a group may be only a fragment of its pathway.

Subsystems (reactions, genes):
- Reactions with no subsystem: 212, 224
- Glycerophospholipid metabolism: 105, 16
- Exchange and demand reactions: 60, 0
- Purine metabolism: 55, 52
- Transport: 45, 35
- Pyrimidine metabolism: 33, 30
- Porphyrin and chlorophyll metabolism: 28, 22
- Fatty acid biosynthesis: 21, 48
- Arginine and proline metabolism: 19, 18
- Phenylalanine, tyrosine and tryptophan biosynthesis: 18, 19
- Lipopolysaccharide biosynthesis: 18, 13
- Glycine, serine and threonine metabolism: 18, 24
- Glycolysis / Gluconeogenesis: 17, 20
- Fatty acid elongation: 17, 5
- Ubiquinone and other terpenoid-quinone biosynthesis: 17, 20
- Alanine, aspartate and glutamate metabolism: 14, 20
- Folate biosynthesis: 13, 15
- Cysteine and methionine metabolism: 13, 14
- Amino sugar and nucleotide sugar metabolism: 13, 13
- Citrate cycle (TCA cycle): 11, 14
- Pantothenate and CoA biosynthesis: 11, 7
- Nicotinate and nicotinamide metabolism: 11, 12
- Pentose phosphate pathway: 11, 12
- Histidine metabolism: 10, 10
- Lysine biosynthesis: 10, 7
- Terpenoid backbone biosynthesis: 10, 7
- Pyruvate metabolism: 10, 14
- Lipopolysaccharide Biosynthesis / Recycling: 10, 0
- Starch and sucrose metabolism: 9, 11
- Oxidative Phosphorylation: 9, 23
- Vitamin B6 metabolism: 9, 7
- Riboflavin metabolism: 9, 6
- Valine, leucine and isoleucine biosynthesis: 9, 8
- Pentose and glucuronate interconversions: 8, 7
- Nitrogen metabolism: 8, 11
- Glyoxylate and dicarboxylate metabolism: 8, 8
- Galactose metabolism: 8, 7
- Peptidoglycan biosynthesis: 7, 4
- One carbon pool by folate: 7, 6
- Valine, leucine and isoleucine degradation: 7, 6
- Propanoate metabolism: 7, 5
- Glutathione metabolism: 6, 13
- Streptomycin biosynthesis: 6, 9
- Thiamine metabolism: 6, 6
- Inorganic Ion Transport and Metabolism: 5, 11
- Transport, Inner Membrane: 5, 4
- Cofactor and Prosthetic Group Biosynthesis: 4, 8
- Fatty Acid Degradation: 4, 5
- Sulfur metabolism: 4, 3
- Phenylalanine metabolism: 4, 5
- Methane metabolism: 3, 3
- Alternate Carbon Metabolism: 3, 6
- Transport, extracellular: 3, 2
- Taurine and hypotaurine metabolism: 3, 3
- Transport, Vacuolar: 3, 3
- beta-Alanine metabolism: 3, 4
- Fructose and mannose metabolism: 3, 4
- D-Glutamine and D-glutamate metabolism: 3, 3
- Naphthalene degradation: 3, 1
- Biotin metabolism: 3, 5
- Cysteine Metabolism: 2, 6
- glycerol-3-phosphate to cytochrome bo oxidase electron transfer: 2, 1
- Inositol phosphate metabolism: 2, 1
- Carbon fixation in photosynthetic organisms: 2, 2
- Synthesis and degradation of ketone bodies: 2, 2
- superpathway of chorismate metabolism: 2, 1
- Lysine degradation: 2, 1
- Citric Acid Cycle: 2, 6
- adenosylcobalamin biosynthesis II (aerobic): 2, 2
- D-Alanine metabolism: 2, 1
- long-chain fatty acid activation: 2, 19
- Valine, leucine, and isoleucine metabolism: 2, 2
- Lipid A-core biosynthesis (E. coli K-12): 2, 0
- superpathway of (Kdo)2-lipid A biosynthesis: 1, 1
- (aminomethyl)phosphonate degradation: 1, 1
- Polycyclic aromatic hydrocarbon degradation: 1, 1
- Purine and Pyrimidine Biosynthesis: 1, 1
- poly(ribitol phosphate) wall teichoic acid biosynthesis I (B. subtilis): 1, 1
- Cyanoamino acid metabolism: 1, 3
- catechol degradation to beta-ketoadipate: 1, 1
- superpathway of phospholipid biosynthesis I (bacteria): 1, 1
- Peptidoglycan Metabolism: 1, 1
- superoxide radicals degradation: 1, 1
- Dioxin degradation: 1, 1
- rubber biosynthesis: 1, 1
- heterolactic fermentation: 1, 1
- ATP biosynthesis: 1, 6
- Butanoate metabolism: 1, 20
- superpathway of methylglyoxal degradation: 1, 2
- enterobacterial common antigen biosynthesis: 1, 1
- aerobic respiration I (cytochrome c): 1, 6
- Selenocompound metabolism: 1, 1
- Carbon fixation pathways in prokaryotes: 1, 6
- superpathway of cytosolic glycolysis (plants), pyruvate dehydrogenase and TCA cycle: 1, 4
- Channel-type facilitator: 1, 3
- trehalose biosynthesis I: 1, 1
- Nucleotide Metabolism: 1, 1
- Aminobenzoate degradation: 1, 6
- superpathway of histidine, purine, and pyrimidine biosynthesis: 1, 1
- Transport, Outer Membrane Porin: 1, 3
- Respiration: 1, 1
- sedoheptulose bisphosphate bypass: 1, 1
- pentose phosphate pathway (oxidative branch) I: 1, 1
- Fatty acid activation: 1, 19
- Fatty acid synthesis: 1, 0
- Glycerolipid metabolism: 1, 0
- Teichoic acid biosynthesis: 1, 0
- L-lysine biosynthesis I: 1, 0
- Threonine and Lysine Metabolism: 1, 0
- Lipids: 1, 0
- Toluene degradation: 1, 0
- L-leucine degradation I: 1, 0

Biomass reaction GramNegativeBiomass auto biomass: 35.5403 H2O + 40.1102 ATP + 0.00309647 NAD + 0.00309647 NADP + 0.00309647 CoA + 0.00309647 FAD + 0.00309647 Pyridoxal phosphate + 0.00309647 S-Adenosyl-L-methionine + 0.219088 L-Glutamate + 0.00309647 Heme + 0.00309647 Mn2+ + 0.50987 Glycine + 0.00309647 Zn2+ + 0.427934 L-Alanine + 0.135407 GTP + 0.285438 L-Lysine + 0.200831 L-Aspartate + 0.00309647 GSH + 0.00309647 Sulfate + 0.246697 L-Arginine + 0.0841036 CTP + 0.219088 L-Glutamine + 0.179456 L-Serine + 0.00309647 TPP + 0.00309647 Cu2+ + 0.127801 L-Methionine + 0.0908319 UTP + 0.00309647 Ca2+ + 0.0472019 L-Tryptophan + 0.154519 L-Phenylalanine + 0.120677 L-Tyrosine + 0.0761465 L-Cysteine + 0.00309647 Tetrahydrofolate + 0.00309647 Cl- + 0.375389 L-Leucine + 0.0157322 dATP + 0.00309647 Putrescine + 0.0792636 L-Histidine + 0.184355 L-Proline + 0.200831 L-Asparagine + 0.00309647 Co2+ + 0.352233 L-Valine + 0.211073 L-Threonine + 0.00309647 Calomide + 0.00309647 10-Formyltetrahydrofolate + 0.00309647 K+ + 0.00309647 Riboflavin + 0.0163089 dGTP + 0.00309647 Mg + 0.00309647 Spermidine + 0.241799 L-Isoleucine + 0.00309647 5-Methyltetrahydrofolate + 0.0163089 dCTP + 0.0157322 TTP + 0.00309647 Siroheme + 0.0250106 Bactoprenyl diphosphate + 0.00309647 Fe2+ + 0.00309647 fe3 + 0.00309647 ACP + 0.00309647 2-Demethylmenaquinone 8 + 0.0250106 core oligosaccharide lipid A + 0.00309647 Menaquinone 8 + 0.010648 phosphatidylethanolamine dioctadecanoyl + 0.010648 Phosphatidylglycerol dioctadecanoyl + 0.00309647 Ubiquinone-8 + 0.0250106 Peptidoglycan polymer (n subunits) + 0.010648 Diisoheptadecanoylphosphatidylethanolamine + 0.010648 Dianteisoheptadecanoylphosphatidylethanolamine + 0.010648 Diisoheptadecanoylphosphatidylglycerol + 0.010648 Dianteisoheptadecanoylphosphatidylglycerol + 0.010648 Stearoylcardiolipin (B. subtilis) + 0.010648 Isoheptadecanoylcardiolipin (B. subtilis) + 0.010648 Anteisoheptadecanoylcardiolipin (B. subtilis) + Protein biosynthesis + DNA replication + RNA transcription => 40 ADP + 39.9969 Phosphate + 0.4846 PPi + 40 H+ + 0.00309647 Dimethylbenzimidazole + 0.00309647 Cobinamide + Biomass + 0.00309647 apo-ACP + 0.0250106 Peptidoglycan polymer (n-1 subunits)